Lipopolysaccharide biosynthesis in Legionella pneumophila 2300/99 Alcoy
Subsystem of 423212.4 (emmamglass/PATHGENN), a genome-scale metabolic model of Legionella pneumophila 2300/99 Alcoy. It holds 16 reactions and 22 genes.
The model file names no subsystems; reactions are grouped by the subsystem or pathway that their identifiers have in BiGG, VMH, KEGG or MetaCyc, so a group may be only a fragment of its pathway.
The model names genes by KEGG entries, such as lph:LPV_2111. These are probably homologs, not this organism's own genes.

- (5R)-5-[(1R)-1-hydroxy-2-(phosphonatooxy)ethyl]-1-O-phosphonato-alpha-D-lyxopyranose + H2O <-> 1-O-phosphonato-D-glycero-alpha-D-manno-heptopyranose + Phosphate in the cytosol. D-Glycero-Alpha-D-Manno-Heptose 1,7-Bisphosphate 7-Phosphohydrolase (EC 3.1.3.83), encoded by lph:LPV_2111.
- D-Glycero-D-manno-heptose1-7-bisphosphate + H2O <-> D-Glycero-D-manno-heptose1-phosphate + Phosphate in the cytosol. D-Glycero-Beta-D-Manno-Heptose 1,7-Bisphosphate 7-Phosphohydrolase (EC 3.1.3.82), encoded by lph:LPV_2111.
- Sedoheptulose7-phosphate <-> D-Glycero-D-manno-heptose7-phosphate in the cytosol. sedoheptulose 7-phosphate isomerase (EC 5.3.1.28), encoded by lph:LPV_3381.
- Sedoheptulose7-phosphate <-> (5R)-5-[(1R)-1-hydroxy-2-(phosphonatooxy)ethyl]-alpha-D-lyxopyranose in the cytosol. D-glycero-alpha-D-manno-heptose 7-phosphate aldose-ketose-isomerase (EC 5.3.1.28), encoded by lph:LPV_3381.
- H2O + UDP-2,3-bis(3-hydroxytetradecanoyl)glucosamine -> 2 H+ + UMP + Lipid X in the cytosol. Udp-2,3-Diacylglucosamine Pyrophosphatase (EC 3.6.1.54), encoded by lpc:LPC_0973.
- Lipid X + UDP-2,3-bis(3-hydroxytetradecanoyl)glucosamine <-> Lipid A disaccharide + UDP in the cytosol. Udp-2,3-Bis(3-Hydroxytetradecanoyl)Glucosamine:2,3-Bis-(3-Hydroxytetradecanoyl)-Alpha-D-Glucosaminyl-1-Phosphate 2,3-Bis(3-Hydroxytetradecanoyl)-Glucosaminyltransferase (EC 2.4.1.182), encoded by lpa:lpa_02021 or lpa:lpa_04311.
- ATP + Lipid A disaccharide <-> ADP + H+ + Lipid IV(A) in the cytosol. Lipid-A 4'-Kinase (EC 2.7.1.130), encoded by lpn:lpg1818 or nco:AAW31_10885.
- CMP-KDO + Lipid IV(A) <-> KDO-lipid IV(A) + CMP + H+ in the cytosol. Cmp-3-Deoxy-D-Manno-Oct-2-Ulosonate:Lipid Iva 3-Deoxy-D-Manno-Oct-2-Ulosonate Transferase (EC 2.4.99.12), encoded by hhl:Halha_2401 or lpc:LPC_1808.
- KDO-lipid IV(A) + CMP-KDO <-> kdo2-lipid iva + CMP + H+ in the cytosol. Cmp-3-Deoxy-D-Manno-Oct-2-Ulosonate:(Kdo)-Lipid Iva 3-Deoxy-D-Manno-Oct-2-Ulosonate Transferase (EC 2.4.99.13), encoded by hhl:Halha_2401 or lpc:LPC_1808.
- kdo2-lipid iva + Dodecanoyl-ACP <-> Lauroyl-KDO2-lipid IV(A) + ACP in the cytosol. LAUROYLACYLTRAN-RXN (EC 2.3.1.-, 2.3.1.241), encoded by lpa:lpa_04304 or lpa:lpa_04305 or lpn:lpg0363.
- UDP-2,3-bis(3-hydroxytetradecanoyl)glucosamine + ACP <-> UDP-3-O-(beta-hydroxymyristoyl)-D-glucosamine + HMA in the cytosol. (3R)-3-Hydroxymyristoyl-[Acyl-Carrier Protein]:Udp-3-O-[(3R)-3-Hydroxymyristoyl]-Alpha-D-Glucosamine N-Acetyltransferase (EC 2.3.1.191), encoded by lgt:E4T54_06310 or lpc:LPC_2837 or lpa:lpa_04309 or lpa:lpa_00149.
- H2O + UDP-3-O-(beta-hydroxymyristoyl)-N-acetylglucosamine <-> Acetate + UDP-3-O-(beta-hydroxymyristoyl)-D-glucosamine in the cytosol. LpxC deacetylase (EC 3.5.1.108), encoded by lpn:lpg2608.
- UDP-N-acetylglucosamine + H+ + HMA <-> UDP-3-O-(beta-hydroxymyristoyl)-N-acetylglucosamine + ACP in the cytosol. (R)-3-Hydroxytetradecanoly-[Acyl-Carrier-Protein]:Udp-N-Acetyl-Glucosamine 3-O-(3-Hydroxytetradecanoyl)Transferase (EC 2.3.1.129), encoded by lpo:LPO_0581 or lpa:lpa_04308.
- H2O + Phosphoenolpyruvate + D-Arabinose5-phosphate -> Phosphate + 3-Deoxy-D-manno-octulosonate8-phosphate in the cytosol. 2-Dehydro-3-deoxy-D-octonate-8-phosphate (EC 2.5.1.55, 4.1.2.16), encoded by lpn:lpg1182.
- 3-Deoxy-D-manno-octulosonate8-phosphate + H2O -> KDO + Phosphate in the cytosol. 3-Deoxy-Manno-Octulosonate-8-Phosphatase (EC 3.1.3.45), encoded by lpc:LPC_2456.
- CTP + KDO -> CMP-KDO + PPi + H+ in the cytosol. CTP:3-deoxy-D-manno-octulosonate cytidylyltransferase (EC 2.7.7.38), encoded by lph:LPV_2194.